# Carbon fixation in photosynthetic organisms - Helicobacter pylori OK113
KEGG pathway hpyo00710
Organism: Helicobacter pylori OK113 (Prokaryotes > Bacteria > Campylobacterota > Helicobacter)
Genes are placed on KEGG's reference pathway by orthology. The organism may not use every step.
Class: Metabolism > Energy metabolism

Reductive pentose phosphate cycle (Calvin cycle) (module M00165, partly present):
1) CO2 + D-Ribulose 1,5-bisphosphate => 3-Phospho-D-glycerate. Reaction R00024. No gene is listed for this step.
2) 3-Phospho-D-glycerate => 3-Phospho-D-glyceroyl phosphate. ATP + 3-Phospho-D-glycerate <=> ADP + 3-Phospho-D-glyceroyl phosphate (R01512, EC 2.7.2.3). Catalysed by phosphoglycerate kinase: pgk (HPOK113_0053).
3) 3-Phospho-D-glyceroyl phosphate => D-Glyceraldehyde 3-phosphate. D-Glyceraldehyde 3-phosphate + Orthophosphate + NAD+ <=> 3-Phospho-D-glyceroyl phosphate + NADH + H+ (R01061, EC 1.2.1.12). Catalysed by glyceraldehyde 3-phosphate dehydrogenase (phosphorylating): gap_2 (HPOK113_0052), gap_1 (HPOK113_0928).
4) D-Glyceraldehyde 3-phosphate <=> Glycerone phosphate (R01015, EC 5.3.1.1). Catalysed by triosephosphate isomerase (TIM): tpiA (HPOK113_0202).
5) D-Glyceraldehyde 3-phosphate + Glycerone phosphate => D-Fructose 1,6-bisphosphate. D-Fructose 1,6-bisphosphate <=> Glycerone phosphate + D-Glyceraldehyde 3-phosphate (R01068, EC 4.1.2.13). Catalysed by fructose-bisphosphate aldolase, class II: fba (HPOK113_0184).
6) D-Fructose 1,6-bisphosphate => D-Fructose 6-phosphate. D-Fructose 1,6-bisphosphate + H2O <=> D-Fructose 6-phosphate + Orthophosphate (R00762, EC 3.1.3.11). Catalysed by fructose-1,6-bisphosphatase I: fbp (HPOK113_1468).
7) D-Fructose 6-phosphate + D-Glyceraldehyde 3-phosphate <=> D-Erythrose 4-phosphate + D-Xylulose 5-phosphate (R01067, EC 2.2.1.1). Catalysed by transketolase: tktA (HPOK113_0367).
8) D-Erythrose 4-phosphate + Glycerone phosphate => Sedoheptulose 1,7-bisphosphate. Sedoheptulose 1,7-bisphosphate <=> Glycerone phosphate + D-Erythrose 4-phosphate (R01829, EC 4.1.2.13). Catalysed by fructose-bisphosphate aldolase, class II: fba.
9) From the product of step 7: D-Erythrose 4-phosphate + D-Fructose 6-phosphate => Sedoheptulose 7-phosphate + D-Glyceraldehyde 3-phosphate. Sedoheptulose 7-phosphate + D-Glyceraldehyde 3-phosphate <=> D-Erythrose 4-phosphate + D-Fructose 6-phosphate (R08575, EC 2.2.1.2). Catalysed by transaldolase: tal (HPOK113_1408).
10) From the product of step 8: Sedoheptulose 1,7-bisphosphate => Sedoheptulose 7-phosphate. Reaction R01845. No gene is listed for this step.
11) Sedoheptulose 7-phosphate + D-Glyceraldehyde 3-phosphate <=> D-Ribose 5-phosphate + D-Xylulose 5-phosphate (R01641, EC 2.2.1.1). Catalysed by transketolase: tktA.
12) D-Ribose 5-phosphate <=> D-Ribulose 5-phosphate (R01056, EC 5.3.1.6). Catalysed by ribose 5-phosphate isomerase B: rpiB (HPOK113_0590).
13) From the product of step 11: D-Xylulose 5-phosphate => D-Ribulose 5-phosphate. D-Ribulose 5-phosphate <=> D-Xylulose 5-phosphate (R01529, EC 5.1.3.1). Catalysed by ribulose-phosphate 3-epimerase: rpe (HPOK113_1467).
14) D-Ribulose 5-phosphate => D-Ribulose 1,5-bisphosphate. Reaction R01523. No gene is listed for this step.
